One subsystem of Mada85 (Talon-Jost/SynCom), a genome-scale metabolic model of an organism or community that the file does not name: 22 reactions and 8 genes.

1. pyruvate:thiamin diphosphate acetaldehydetransferase (decarboxylating), EC 1.2.4.1
   H+ + Pyruvate + TPP => CO2 + 2-Hydroxyethyl-ThPP  (cytosol)
   Genes: gnl_DSMZ_unitig_0_quiver_consensus_2909729_2908749 and gnl_DSMZ_unitig_0_quiver_consensus_932292_934139 and gnl_DSMZ_unitig_0_quiver_consensus_934206_934682

2. Ethanol:NAD+ oxidoreductase, EC 1.1.1.1
   NAD + Ethanol <=> H+ + NADH + Acetaldehyde  (cytosol)
   Genes: gnl_DSMZ_unitig_0_quiver_consensus_2972140_2971001

3. (2R,3S)-3-methylmalate:NAD+ oxidoreductase, EC 1.1.1.85
   NAD + D-erythro-3-Methylmalate => CO2 + NADH + 2-Oxobutyrate  (cytosol)
   Genes: gnl_DSMZ_unitig_0_quiver_consensus_942094_943119

4. Glycerol:NAD+ oxidoreductase, EC 1.1.1.21, 1.1.1.139
   NAD + Glycerol <=> H+ + NADH + D-Glyceraldehyde  (cytosol)
   Genes: gnl_DSMZ_unitig_0_quiver_consensus_2972140_2971001 or gnl_DSMZ_unitig_0_quiver_consensus_3103275_3102448 or gnl_DSMZ_unitig_0_quiver_consensus_3231170_3232030

5. Retinol:NAD+ oxidoreductase, EC 1.1.1.1
   NAD + Retinol <=> H+ + NADH + Retinal  (cytosol)
   Genes: gnl_DSMZ_unitig_0_quiver_consensus_2972140_2971001

6. Propane-1,3-diol:NAD+ 1-oxidoreductase, EC 1.1.1.202
   H+ + NADH + Propanal <=> NAD + Optal  (cytosol)
   Genes: gnl_DSMZ_unitig_0_quiver_consensus_2963913_2965154 or gnl_DSMZ_unitig_0_quiver_consensus_2972140_2971001

7. Phenylethylalcohol:NAD+ oxidoreductase, EC 1.1.1.1
   NAD + 2-phenylethanol <=> H+ + NADH + alpha-Tolualdehyde  (cytosol)
   Genes: gnl_DSMZ_unitig_0_quiver_consensus_2972140_2971001

8. (3S)-3-Methyl-2-oxopentanoate carboxy-lyase, EC 4.1.1.72
   H+ + 3MOP => CO2 + 2-Methylbutanal  (cytosol)

9. 4-Hydroxyphenylethanol:NAD+ oxidoreductase, EC 1.1.1.1
   NAD + Tyrosol <=> H+ + NADH + 4-Hydroxyphenylacetaldehyde  (cytosol)
   Genes: gnl_DSMZ_unitig_0_quiver_consensus_2972140_2971001

10. 3-Isopropylmalate:NAD+ oxidoreductase, EC 1.1.1.85
   NAD + 3-Isopropylmalate <=> H+ + NADH + 2-isopropyl-3-oxosuccinate  (cytosol)
   Genes: gnl_DSMZ_unitig_0_quiver_consensus_942094_943119

11. rxn03282, EC 1.1.1.1
   NAD + 5beta-Cholestane-3alpha,7alpha,26-triol <=> H+ + NADH + 3alpha,7alpha-Dihydroxy-5beta-cholestan-26-al  (cytosol)
   Genes: gnl_DSMZ_unitig_0_quiver_consensus_2972140_2971001

12. 3,4-Dihydroxyphenylethyleneglycol:NAD+ oxidoreductase, EC 1.1.1.1
   NAD + 3,4-Dihydroxyphenylethyleneglycol <=> H+ + NADH + 3,4-Dihydroxymandelaldehyde  (cytosol)
   Genes: gnl_DSMZ_unitig_0_quiver_consensus_2972140_2971001

13. 3-Methylbutanol:NAD(P) oxidoreductase, EC 1.1.1.1
   NAD + Isoamyl alcohol <=> H+ + NADH + 3-Methylbutanal  (cytosol)
   Genes: gnl_DSMZ_unitig_0_quiver_consensus_2972140_2971001

14. 1-hydroxymethylnaphthalene:NAD+ oxidoreductase, EC 1.1.1.1
   NAD + 1-Naphthalenemethanol <=> H+ + NADH + 1-Naphthaldehyde  (cytosol)
   Genes: gnl_DSMZ_unitig_0_quiver_consensus_2972140_2971001

15. (2-naphthyl)methanol:NAD+ oxidoreductase, EC 1.1.1.1
   NAD + (2-Naphthyl)methanol <=> H+ + NADH + 2-Naphthaldehyde  (cytosol)
   Genes: gnl_DSMZ_unitig_0_quiver_consensus_2972140_2971001

16. Trichloroethanol:NAD+ oxidoreductase, EC 1.1.1.1
   H+ + NADH + Chloral hydrate => H2O + NAD + Trichloroethanol  (cytosol)
   Genes: gnl_DSMZ_unitig_0_quiver_consensus_2972140_2971001

17. 3-isopropylmalate dehydrogenase, EC 1.1.1.85
   NAD + 3-Isopropylmalate => CO2 + NADH + 4MOP  (cytosol)
   Genes: gnl_DSMZ_unitig_0_quiver_consensus_942094_943119

18. alcophosphamide:NAD+ oxidoreductase, EC 1.1.1.1
   H+ + NADH + Aldophosphamide <=> NAD + Alcophosphamide  (cytosol)
   Genes: gnl_DSMZ_unitig_0_quiver_consensus_2972140_2971001

19. 2-phenyl-1,3-propanediol monocarbamate:NAD+ oxidoreductase, EC 1.1.1.1
   NAD + 2-Phenyl-1,3-propanediol monocarbamate <=> H+ + NADH + 3-Carbamoyl-2-phenylpropionaldehyde  (cytosol)
   Genes: gnl_DSMZ_unitig_0_quiver_consensus_2972140_2971001

20. 4-hydroxy-5-phenyltetrahydro-1,3-oxazin-2-one:NAD+ oxidoreductase, EC 1.1.1.1
   NAD + 4-Hydroxy-5-phenyltetrahydro-1,3-oxazin-2-one <=> H+ + NADH + 5-Phenyl-1,3-oxazinane-2,4-dione  (cytosol)
   Genes: gnl_DSMZ_unitig_0_quiver_consensus_2972140_2971001

21. trans-3-Chloro-2-propene-1-ol:NAD+ oxidoreductase, EC 1.1.1.1
   NAD + trans-3-Chloro-2-propene-1-ol <=> H+ + NADH + 3-Chloroallyl aldehyde  (cytosol)
   Genes: gnl_DSMZ_unitig_0_quiver_consensus_2972140_2971001

22. cis-3-Chloro-2-propene-1-ol:NAD+ oxidoreductase, EC 1.1.1.1
   NAD + cis-3-Chloro-2-propene-1-ol <=> H+ + NADH + cis-3-Chloroallyl aldehyde  (cytosol)
   Genes: gnl_DSMZ_unitig_0_quiver_consensus_2972140_2971001

Subsystem: butanol and isobutanol biosynthesis (engineered)